One subsystem of SRR22360832_bin.28 (ParkinsonLab/Chicken_microbiome), a genome-scale metabolic model of an organism or community that the file does not name: 12 reactions and 1 gene.

1. Adenosine ribohydrolase, EC 3.2.2.1
   H2O + Adenosine => Adenine + D-Ribose  (cytosol)
   Genes: k141_153302_9901_8894

2. Xanthosine ribohydrolase, EC 3.2.2.1
   H2O + Xanthosine <=> D-Ribose + XAN  (cytosol)
   Genes: k141_153302_9901_8894

3. N-D-ribosylpurine ribohydrolase, EC 3.2.2.1
   H2O + Nebularine <=> D-Ribose + Purine  (cytosol)
   Genes: k141_153302_9901_8894

4. N-D-ribosylpurine ribohydrolase, EC 3.2.2.1
   H2O + Nebularine <=> Purine + beta-D-Ribofuranose  (cytosol)
   Genes: k141_153302_9901_8894

5. Adenosine ribohydrolase, EC 3.2.2.1
   H2O + Adenosine <=> Adenine + beta-D-Ribofuranose  (cytosol)
   Genes: k141_153302_9901_8894

6. Guanosine ribohydrolase, EC 3.2.2.1
   H2O + Guanosine <=> Guanine + beta-D-Ribofuranose  (cytosol)
   Genes: k141_153302_9901_8894

7. Inosine ribohydrolase, EC 3.2.2.1
   H2O + Inosine <=> HYXN + beta-D-Ribofuranose  (cytosol)
   Genes: k141_153302_9901_8894

8. Xanthosine ribohydrolase, EC 3.2.2.1
   H2O + Xanthosine <=> XAN + beta-D-Ribofuranose  (cytosol)
   Genes: k141_153302_9901_8894

9. N-Ribosylnicotinamide ribohydrolase, EC 3.2.2.1
   H2O + N-Ribosylnicotinamide => H+ + D-Ribose + Nicotinamide  (cytosol)
   Genes: k141_153302_9901_8894

10. Guanosine ribohydrolase, EC 3.2.2.1
   H2O + Guanosine => D-Ribose + Guanine  (cytosol)
   Genes: k141_153302_9901_8894

11. Inosine ribohydrolase, EC 3.2.2.1
   H2O + Inosine => HYXN + D-Ribose  (cytosol)
   Genes: k141_153302_9901_8894

12. N-ribosylnicotinamide ribohydrolase, EC 3.2.2.1
   H2O + N-Ribosylnicotinamide => H+ + Nicotinamide + beta-D-Ribofuranose  (cytosol)
   Genes: k141_153302_9901_8894

Subsystem: guanine and guanosine salvage II